One subsystem of iAF692modified (desmondlun/MOST), a genome-scale metabolic model of an organism or community that the file does not name: 14 reactions.
The model file names no subsystems; reactions are grouped by the subsystem or pathway that their identifiers have in BiGG, VMH, KEGG or MetaCyc, so a group may be only a fragment of its pathway.

reaction | equation | compartment | EC | gene rule | PMID
GTP cyclohydrolase III | GTP + 2 H2O -> Formate + H+ + triaminopyrimidine triphosphate | cytosol | - | - | -
triaminopyrimidine triphosphate phosphomutase | triaminopyrimidine triphosphate -> 7 8-dihydronepterin 2 :3 -cyclicphosphate + H2O + Diphosphate | cytosol | - | - | -
7 8-dihydronepterin 2 :3 -cyclicphosphate hydrolase | 7 8-dihydronepterin 2 :3 -cyclicphosphate + H2O -> Dihydroneopterin monophosphate + H+ | cytosol | - | - | -
beta-ribofuranosylaminobenzene 5 -phosphate synthase | 4-Aminobenzoate + H+ + 5-Phospho-alpha-D-ribose 1-diphosphate -> 4- B-D-ribofuranosyl aminobenzene 5 -phosphate + CO2 + Diphosphate | cytosol | - | - | -
7 8 dihydropteroate synthase methanopterin | 6-hydroxymethyl-dihydropterin pyrophosphate + 4- B-D-ribofuranosyl aminobenzene 5 -phosphate -> 7 8-dihydropterin-6-ylmethyl-4- B-D-ribofuranosyl aminobenzene 5 -phosphate + Diphosphate | cytosol | - | - | -
tetrahydromethanopterin synthesis reaction 9 | 7 8-dihydropterin-6-ylmethyl-4- B-D-ribofuranosyl aminobenzene 5 -phosphate + coenzyme ferredoxin 420-2 reduced -> 7 8-dihydropterin-6-ylmethyl-1- 4-aminophenyl -1-deoxy-D-ribitol 5 -phosphate + coenzyme ferredoxin 420-2 oxidized | cytosol | - | - | -
tetrahydromethanopterin synthesis reaction 10 | 7 8-dihydropterin-6-ylmethyl-1- 4-aminophenyl -1-deoxy-D-ribitol 5 -phosphate + H2O -> 7 8-dihydropterin-6-ylmethyl-1- 4-aminophenyl -1-deoxy-D-ribitol + Phosphate | cytosol | - | - | -
tetrahydromethanopterin synthesis reaction 11 | 7 8-dihydropterin-6-ylmethyl-1- 4-aminophenyl -1-deoxy-D-ribitol + 5-Phospho-alpha-D-ribose 1-diphosphate -> 7 8-dihydropterin-6-ylmethyl-1- 4-aminophenyl -1-deoxy-5- 1-A-D-ribofuranosyl 5 -phosphate -D-ribitol + Diphosphate | cytosol | - | - | -
tetrahydromethanopterin synthesis reaction 12 | ATP + 7 8-dihydropterin-6-ylmethyl-1- 4-aminophenyl -1-deoxy-5- 1-A-D-ribofuranosyl 5 -phosphate -D-ribitol -> ADP + 7 8-dihydropterin-6-ylmethyl-1- 4-aminophenyl -1-deoxy-5- 1-A-D-ribofuranosyl 5 -diphosphate -D-ribitol | cytosol | - | - | -
tetrahydromethanopterin synthesis reaction 13 | ATP + 7 8-dihydropterin-6-ylmethyl-1- 4-aminophenyl -1-deoxy-5- 1-A-D-ribofuranosyl 5 -diphosphate -D-ribitol -> ADP + 7 8-dihydropterin-6-ylmethyl-1- 4-aminophenyl -1-deoxy-5- 1-A-D-ribofuranosyl 5 -triphosphate -D-ribitol | cytosol | - | - | -
tetrahydromethanopterin synthesis reaction 14 | S -2-Hydroxyglutarate + 7 8-dihydropterin-6-ylmethyl-1- 4-aminophenyl -1-deoxy-5- 1-A-D-ribofuranosyl 5 -triphosphate -D-ribitol -> didemethylated 7 8-dihydromethanopterin + Diphosphate | cytosol | - | - | -
tetrahydromethanopterin synthesis reaction 15 | S-Adenosyl-L-methionine + didemethylated 7 8-dihydromethanopterin -> S-Adenosyl-L-homocysteine + H+ + monomethylated 7 8-dihydromethanoterin | cytosol | - | - | -
tetrahydromethanopterin synthesis reaction 16 | S-Adenosyl-L-methionine + monomethylated 7 8-dihydromethanoterin -> S-Adenosyl-L-homocysteine + H+ + 7 8-dihydromethanopterin | cytosol | - | - | -
dihydromethanoterin reductase | coenzyme ferredoxin 420-2 reduced + 7 8-dihydromethanopterin -> coenzyme ferredoxin 420-2 oxidized + 5 6 7 8-tetrahydromethanopterin | cytosol | - | - | -

Subsystem: Tetrahydramethanopterin Biosynthesis